1234_or_mb1_mdr_rdr_dp_mb2_lib_bz_fix (JorgeAEP/JorgeEspejel_MasterThesis): Selenoamino acid metabolism
Organism: an organism or community that the file does not name
4 reactions and 3 genes.
The model file names no subsystems; reactions are grouped by the subsystem or pathway that their identifiers have in BiGG, VMH, KEGG or MetaCyc, so a group may be only a fragment of its pathway.

- ATP + H+ + Selenate -> Adenylylselenate + Diphosphate in the cytosol. Selenate adenylyltransferase (EC 2.7.7.4), encoded by ECPGAH_00663 and ECPGAH_00664.
- Adenylylselenate + ATP -> 3'-Phosphoadenylylselenate + ADP + H+ in the cytosol. Adenylyl-selenate kinase (EC 2.7.1.25), encoded by ECPGAH_00663 and ECPGAH_00664.
- O-Acetyl-L-serine + Selenide -> Acetate + Selenocysteine in the cytosol. O3-Acetyl-L-serine acetate-lyase (adding hydrogen sulfide), cytosol (EC 2.5.1.47), no gene assigned.
- NADPH + Selenocysteine -> L-Alanine + NADP+ + Selenide in the cytosol. Selenocysteine lyase (nadph), encoded by ECPGAH_04029.

Genes: ECPGAH_00663, ECPGAH_00664, ECPGAH_04029